Model Exported from COBRA Toolbox (emilpaulitz/PCM): galactolipid synthesis, eukaryotic pathway
Organism: an organism or community that the file does not name
15 reactions and 3 genes.

1. monogalactosyldiacylglycerol synthase (MGDGS_h4), EC 2.4.1.46
   UDP-alpha-D-galactose [chloroplast] + [GL0201] DG(18:2(9Z,12Z)/18:2(9Z,12Z)) [chloroplastMembrane] + 0.447799 prot_standard [chloroplast] => Uridine diphosphate [chloroplast] + H+, proton [chloroplast] + [GL0501] MGDG(18:2(9Z,12Z)/18:2(9Z,12Z)) [chloroplastMembrane]
   KEGG R02691; MetaNetX MNXR147755

2. omega-6 fatty acid desaturase, chloroplastic (FAD6_h12), EC 1.14.19.23
   O2, oxygen [chloroplast] + 2 H+, proton [chloroplast] + 2 Reduced ferredoxin [chloroplast] + [GL0501] MGDG(18:1(9Z)/18:2(9Z,12Z)) [chloroplastMembrane] + 91.6688 prot_G00970 [chloroplast] => 2 H2O, water [chloroplast] + 2 Oxidized ferredoxin [chloroplast] + [GL0501] MGDG(18:2(9Z,12Z)/18:2(9Z,12Z)) [chloroplastMembrane]
   Genes: ATTsu_0_4G38190

3. sn-2 acyl-lipid omega-3 desaturase, chloroplastic (FAD7_8_h12_EXP_1), EC 1.14.19.35
   O2, oxygen [chloroplast] + 2 H+, proton [chloroplast] + 2 Reduced ferredoxin [chloroplast] + [GL0501] MGDG(18:2(9Z,12Z)/18:2(9Z,12Z)) [chloroplastMembrane] + 70.4363 prot_G00772 [chloroplast] => 2 H2O, water [chloroplast] + 2 Oxidized ferredoxin [chloroplast] + [GL0501] MGDG(18:2(9Z,12Z)_18:3(9Z,12Z,15Z)) [chloroplastMembrane]
   Genes: ATTsu_0_3G20100

4. sn-2 acyl-lipid omega-3 desaturase, chloroplastic (FAD7_8_h13_EXP_1), EC 1.14.19.35
   O2, oxygen [chloroplast] + 2 H+, proton [chloroplast] + 2 Reduced ferredoxin [chloroplast] + [GL0501] MGDG(18:2(9Z,12Z)_18:3(9Z,12Z,15Z)) [chloroplastMembrane] + 70.4363 prot_G00772 [chloroplast] => 2 H2O, water [chloroplast] + 2 Oxidized ferredoxin [chloroplast] + [GL0501] MGDG(18:3(9Z,12Z,15Z)/18:3(9Z,12Z,15Z)) [chloroplastMembrane]
   Genes: ATTsu_0_3G20100

5. sn-2 acyl-lipid omega-3 desaturase, chloroplastic (FAD7_8_h13_EXP_2), EC 1.14.19.35
   O2, oxygen [chloroplast] + 2 H+, proton [chloroplast] + 2 Reduced ferredoxin [chloroplast] + [GL0501] MGDG(18:2(9Z,12Z)_18:3(9Z,12Z,15Z)) [chloroplastMembrane] + 69.0637 prot_G01240 [chloroplast] => 2 H2O, water [chloroplast] + 2 Oxidized ferredoxin [chloroplast] + [GL0501] MGDG(18:3(9Z,12Z,15Z)/18:3(9Z,12Z,15Z)) [chloroplastMembrane]
   Genes: ATTsu_0_5G14410

6. sn-2 acyl-lipid omega-3 desaturase, chloroplastic (FAD7_8_h12_EXP_2), EC 1.14.19.35
   O2, oxygen [chloroplast] + 2 H+, proton [chloroplast] + 2 Reduced ferredoxin [chloroplast] + [GL0501] MGDG(18:2(9Z,12Z)/18:2(9Z,12Z)) [chloroplastMembrane] + 69.0637 prot_G01240 [chloroplast] => 2 H2O, water [chloroplast] + 2 Oxidized ferredoxin [chloroplast] + [GL0501] MGDG(18:2(9Z,12Z)_18:3(9Z,12Z,15Z)) [chloroplastMembrane]
   Genes: ATTsu_0_5G14410

7. omega-6 fatty acid desaturase, chloroplastic (FAD6_h13), EC 1.14.19.23
   O2, oxygen [chloroplast] + 2 H+, proton [chloroplast] + 2 Reduced ferredoxin [chloroplast] + [GL0501] DGDG(18:1(9Z)_18:2(9Z,12Z)) [chloroplastMembrane] + 91.6688 prot_G00970 [chloroplast] => 2 H2O, water [chloroplast] + 2 Oxidized ferredoxin [chloroplast] + [GL0501] DGDG(18:2(9Z,12Z)/18:2(9Z,12Z)) [chloroplastMembrane]
   Genes: ATTsu_0_4G38190

8. sn-2 acyl-lipid omega-3 desaturase, chloroplastic (FAD7_8_h15_EXP_1), EC 1.14.19.35
   O2, oxygen [chloroplast] + 2 H+, proton [chloroplast] + 2 Reduced ferredoxin [chloroplast] + [GL0501] DGDG(18:2(9Z,12Z)/18:2(9Z,12Z)) [chloroplastMembrane] + 70.4363 prot_G00772 [chloroplast] => 2 H2O, water [chloroplast] + 2 Oxidized ferredoxin [chloroplast] + [GL0501] DGDG(18:2(9Z,12Z)_18:3(9Z,12Z,15Z)) [chloroplastMembrane]
   Genes: ATTsu_0_3G20100

9. sn-2 acyl-lipid omega-3 desaturase, chloroplastic (FAD7_8_h16_EXP_1), EC 1.14.19.35
   O2, oxygen [chloroplast] + 2 H+, proton [chloroplast] + 2 Reduced ferredoxin [chloroplast] + [GL0501] DGDG(18:2(9Z,12Z)_18:3(9Z,12Z,15Z)) [chloroplastMembrane] + 70.4363 prot_G00772 [chloroplast] => 2 H2O, water [chloroplast] + 2 Oxidized ferredoxin [chloroplast] + [GL0501] DGDG(18:3(9Z,12Z,15Z)/18:3(9Z,12Z,15Z)) [chloroplastMembrane]
   Genes: ATTsu_0_3G20100

10. sn-2 acyl-lipid omega-3 desaturase, chloroplastic (FAD7_8_h16_EXP_2), EC 1.14.19.35
   O2, oxygen [chloroplast] + 2 H+, proton [chloroplast] + 2 Reduced ferredoxin [chloroplast] + [GL0501] DGDG(18:2(9Z,12Z)_18:3(9Z,12Z,15Z)) [chloroplastMembrane] + 69.0637 prot_G01240 [chloroplast] => 2 H2O, water [chloroplast] + 2 Oxidized ferredoxin [chloroplast] + [GL0501] DGDG(18:3(9Z,12Z,15Z)/18:3(9Z,12Z,15Z)) [chloroplastMembrane]
   Genes: ATTsu_0_5G14410

11. sn-2 acyl-lipid omega-3 desaturase, chloroplastic (FAD7_8_h15_EXP_2), EC 1.14.19.35
   O2, oxygen [chloroplast] + 2 H+, proton [chloroplast] + 2 Reduced ferredoxin [chloroplast] + [GL0501] DGDG(18:2(9Z,12Z)/18:2(9Z,12Z)) [chloroplastMembrane] + 69.0637 prot_G01240 [chloroplast] => 2 H2O, water [chloroplast] + 2 Oxidized ferredoxin [chloroplast] + [GL0501] DGDG(18:2(9Z,12Z)_18:3(9Z,12Z,15Z)) [chloroplastMembrane]
   Genes: ATTsu_0_5G14410

12. sn-2 acyl-lipid omega-3 desaturase, chloroplastic (FAD7_8_h11_EXP_1), EC 1.14.19.35
   O2, oxygen [chloroplast] + 2 H+, proton [chloroplast] + 2 Reduced ferredoxin [chloroplast] + [GL0501] MGDG(16:0/18:2(9Z,12Z)), eukaryotic [chloroplastMembrane] + 70.4363 prot_G00772 [chloroplast] => 2 H2O, water [chloroplast] + 2 Oxidized ferredoxin [chloroplast] + [GL0501] MGDG(16:0/18:3(9Z,12Z,15Z)), eukaryotic [chloroplastMembrane]
   Genes: ATTsu_0_3G20100

13. sn-2 acyl-lipid omega-3 desaturase, chloroplastic (FAD7_8_h11_EXP_2), EC 1.14.19.35
   O2, oxygen [chloroplast] + 2 H+, proton [chloroplast] + 2 Reduced ferredoxin [chloroplast] + [GL0501] MGDG(16:0/18:2(9Z,12Z)), eukaryotic [chloroplastMembrane] + 69.0637 prot_G01240 [chloroplast] => 2 H2O, water [chloroplast] + 2 Oxidized ferredoxin [chloroplast] + [GL0501] MGDG(16:0/18:3(9Z,12Z,15Z)), eukaryotic [chloroplastMembrane]
   Genes: ATTsu_0_5G14410

14. sn-2 acyl-lipid omega-3 desaturase, chloroplastic (FAD7_8_h14_EXP_1), EC 1.14.19.35
   O2, oxygen [chloroplast] + 2 H+, proton [chloroplast] + 2 Reduced ferredoxin [chloroplast] + [GL0501] DGDG(16:0/18:2(9Z,12Z)), eukaryotic [chloroplastMembrane] + 70.4363 prot_G00772 [chloroplast] => 2 H2O, water [chloroplast] + 2 Oxidized ferredoxin [chloroplast] + [GL0501] DGDG(16:0/18:3(9Z,12Z,15Z)), eukaryotic [chloroplastMembrane]
   Genes: ATTsu_0_3G20100

15. sn-2 acyl-lipid omega-3 desaturase, chloroplastic (FAD7_8_h14_EXP_2), EC 1.14.19.35
   O2, oxygen [chloroplast] + 2 H+, proton [chloroplast] + 2 Reduced ferredoxin [chloroplast] + [GL0501] DGDG(16:0/18:2(9Z,12Z)), eukaryotic [chloroplastMembrane] + 69.0637 prot_G01240 [chloroplast] => 2 H2O, water [chloroplast] + 2 Oxidized ferredoxin [chloroplast] + [GL0501] DGDG(16:0/18:3(9Z,12Z,15Z)), eukaryotic [chloroplastMembrane]
   Genes: ATTsu_0_5G14410